Oxidative phosphorylation in Homo sapiens (part 2 of 2)
Subsystem of ecModel (SysBioChalmers/EnzymeConstrained_humanModels), a genome-scale metabolic model of Homo sapiens. It holds 249 reactions and 225 genes.

126. (reversible) (No2) (HMR_6911_REVNo2)
   3.4125e-06 prot_P13804 [extracellular] + pmet_HMR_6911_REV [mitochondria] -> FADH2 [mitochondria] + ubiquinone [mitochondria]
   Genes: ETFA

127. (reversible) (No3) (HMR_6911_REVNo3)
   3.4125e-06 prot_Q99643 [extracellular] + pmet_HMR_6911_REV [mitochondria] -> FADH2 [mitochondria] + ubiquinone [mitochondria]
   Genes: SDHC

128. (reversible) (No4) (HMR_6911_REVNo4)
   3.4125e-06 prot_Q16134 [extracellular] + pmet_HMR_6911_REV [mitochondria] -> FADH2 [mitochondria] + ubiquinone [mitochondria]
   Genes: ETFDH

129. (arm) (arm_HMR_6914)
   4 ferrocytochrome C + 8 H+ + O2 -> pmet_HMR_6914  (mitochondria)
   Genes: COX15 or COX6A1 or COX7A2 or COX7A2L or COX6B1 or COX7C or COX4I1 or COX7B or COX5B or COX17 or COX6C or COX8A or COX5A or MT-CO2 or MT-CO1 or MT-CO3

130. (No1) (HMR_6914No1)
   pmet_HMR_6914 [mitochondria] + 9.2593e-05 prot_Q7KZN9 [extracellular] -> 4 ferricytochrome C [mitochondria] + 4 H+ [cytosol] + 2 H2O [mitochondria]
   Genes: COX15

131. (arm) (arm_HMR_6918)
   2 ferricytochrome C + 2 H+ + ubiquinol -> pmet_HMR_6918  (mitochondria)
   Genes: UQCRC1 or UQCR11 or UQCRC2 or UQCRB or UQCRQ or UQCRFS1 or UQCRH or CYC1 or UQCR10 or MT-CYB

132. (No1) (HMR_6918No1)
   pmet_HMR_6918 [mitochondria] + 1.9841e-06 prot_P31930 [extracellular] -> 2 ferrocytochrome C [mitochondria] + 4 H+ [cytosol] + ubiquinone [mitochondria]
   Genes: UQCRC1

133. (No2) (HMR_6918No2)
   pmet_HMR_6918 [mitochondria] + 1.9841e-06 prot_O14957 [extracellular] -> 2 ferrocytochrome C [mitochondria] + 4 H+ [cytosol] + ubiquinone [mitochondria]
   Genes: UQCR11

134. (No3) (HMR_6918No3)
   pmet_HMR_6918 [mitochondria] + 1.9841e-06 prot_P22695 [extracellular] -> 2 ferrocytochrome C [mitochondria] + 4 H+ [cytosol] + ubiquinone [mitochondria]
   Genes: UQCRC2

135. (No4) (HMR_6918No4)
   pmet_HMR_6918 [mitochondria] + 1.9841e-06 prot_P14927 [extracellular] -> 2 ferrocytochrome C [mitochondria] + 4 H+ [cytosol] + ubiquinone [mitochondria]
   Genes: UQCRB

136. (No5) (HMR_6918No5)
   pmet_HMR_6918 [mitochondria] + 1.9841e-06 prot_O14949 [extracellular] -> 2 ferrocytochrome C [mitochondria] + 4 H+ [cytosol] + ubiquinone [mitochondria]
   Genes: UQCRQ

137. (No6) (HMR_6918No6)
   pmet_HMR_6918 [mitochondria] + 1.9841e-06 prot_P47985 [extracellular] -> 2 ferrocytochrome C [mitochondria] + 4 H+ [cytosol] + ubiquinone [mitochondria]
   Genes: UQCRFS1

138. (No7) (HMR_6918No7)
   pmet_HMR_6918 [mitochondria] + 1.9841e-06 prot_P07919 [extracellular] -> 2 ferrocytochrome C [mitochondria] + 4 H+ [cytosol] + ubiquinone [mitochondria]
   Genes: UQCRH

139. (No8) (HMR_6918No8)
   pmet_HMR_6918 [mitochondria] + 1.9841e-06 prot_P08574 [extracellular] -> 2 ferrocytochrome C [mitochondria] + 4 H+ [cytosol] + ubiquinone [mitochondria]
   Genes: CYC1

140. (No9) (HMR_6918No9)
   pmet_HMR_6918 [mitochondria] + 1.9841e-06 prot_Q9UDW1 [extracellular] -> 2 ferrocytochrome C [mitochondria] + 4 H+ [cytosol] + ubiquinone [mitochondria]
   Genes: UQCR10

141. (No10) (HMR_6918No10)
   pmet_HMR_6918 [mitochondria] + 1.9841e-06 prot_P00156 [extracellular] -> 2 ferrocytochrome C [mitochondria] + 4 H+ [cytosol] + ubiquinone [mitochondria]
   Genes: MT-CYB

142. (No2) (HMR_6914No2)
   pmet_HMR_6914 [mitochondria] + 9.2593e-05 prot_P12074 [extracellular] -> 4 ferricytochrome C [mitochondria] + 4 H+ [cytosol] + 2 H2O [mitochondria]
   Genes: COX6A1

143. (No3) (HMR_6914No3)
   pmet_HMR_6914 [mitochondria] + 9.2593e-05 prot_O14548 [extracellular] -> 4 ferricytochrome C [mitochondria] + 4 H+ [cytosol] + 2 H2O [mitochondria]
   Genes: COX7A2L

144. (No4) (HMR_6914No4)
   pmet_HMR_6914 [mitochondria] + 9.2593e-05 prot_P14854 [extracellular] -> 4 ferricytochrome C [mitochondria] + 4 H+ [cytosol] + 2 H2O [mitochondria]
   Genes: COX6B1

145. (No5) (HMR_6914No5)
   pmet_HMR_6914 [mitochondria] + 9.2593e-05 prot_P15954 [extracellular] -> 4 ferricytochrome C [mitochondria] + 4 H+ [cytosol] + 2 H2O [mitochondria]
   Genes: COX7C

146. (No6) (HMR_6914No6)
   pmet_HMR_6914 [mitochondria] + 9.2593e-05 prot_P13073 [extracellular] -> 4 ferricytochrome C [mitochondria] + 4 H+ [cytosol] + 2 H2O [mitochondria]
   Genes: COX4I1

147. (No7) (HMR_6914No7)
   pmet_HMR_6914 [mitochondria] + 9.2593e-05 prot_P24311 [extracellular] -> 4 ferricytochrome C [mitochondria] + 4 H+ [cytosol] + 2 H2O [mitochondria]
   Genes: COX7B

148. (No8) (HMR_6914No8)
   pmet_HMR_6914 [mitochondria] + 9.2593e-05 prot_P10606 [extracellular] -> 4 ferricytochrome C [mitochondria] + 4 H+ [cytosol] + 2 H2O [mitochondria]
   Genes: COX5B

149. (No9) (HMR_6914No9)
   pmet_HMR_6914 [mitochondria] + 9.2593e-05 prot_Q14061 [extracellular] -> 4 ferricytochrome C [mitochondria] + 4 H+ [cytosol] + 2 H2O [mitochondria]
   Genes: COX17

150. (No10) (HMR_6914No10)
   pmet_HMR_6914 [mitochondria] + 9.2593e-05 prot_P09669 [extracellular] -> 4 ferricytochrome C [mitochondria] + 4 H+ [cytosol] + 2 H2O [mitochondria]
   Genes: COX6C

151. (No11) (HMR_6914No11)
   pmet_HMR_6914 [mitochondria] + 9.2593e-05 prot_P10176 [extracellular] -> 4 ferricytochrome C [mitochondria] + 4 H+ [cytosol] + 2 H2O [mitochondria]
   Genes: COX8A

152. (No12) (HMR_6914No12)
   pmet_HMR_6914 [mitochondria] + 9.2593e-05 prot_P20674 [extracellular] -> 4 ferricytochrome C [mitochondria] + 4 H+ [cytosol] + 2 H2O [mitochondria]
   Genes: COX5A

153. (No13) (HMR_6914No13)
   pmet_HMR_6914 [mitochondria] + 9.2593e-05 prot_P00403 [extracellular] -> 4 ferricytochrome C [mitochondria] + 4 H+ [cytosol] + 2 H2O [mitochondria]
   Genes: MT-CO2

154. (No14) (HMR_6914No14)
   pmet_HMR_6914 [mitochondria] + 9.2593e-05 prot_P00395 [extracellular] -> 4 ferricytochrome C [mitochondria] + 4 H+ [cytosol] + 2 H2O [mitochondria]
   Genes: MT-CO1

155. (No15) (HMR_6914No15)
   pmet_HMR_6914 [mitochondria] + 9.2593e-05 prot_P00414 [extracellular] -> 4 ferricytochrome C [mitochondria] + 4 H+ [cytosol] + 2 H2O [mitochondria]
   Genes: MT-CO3

156. (No51) (HMR_6916No51)
   pmet_HMR_6916 [mitochondria] + 1.1671e-06 prot_O15342 [extracellular] -> ATP [mitochondria] + 4 H+ [mitochondria] + H2O [mitochondria]
   Genes: ATP6V0E1

157. (No52) (HMR_6916No52)
   pmet_HMR_6916 [mitochondria] + 1.634e-05 prot_P38606 [extracellular] -> ATP [mitochondria] + 4 H+ [mitochondria] + H2O [mitochondria]
   Genes: ATP6V1A

158. (No53) (HMR_6916No53)
   pmet_HMR_6916 [mitochondria] + 1.2513e-05 prot_Q9BYX4 [extracellular] -> ATP [mitochondria] + 4 H+ [mitochondria] + H2O [mitochondria]
   Genes: IFIH1

159. (No54) (HMR_6916No54)
   pmet_HMR_6916 [mitochondria] + 1.1671e-06 prot_P24539 [extracellular] -> ATP [mitochondria] + 4 H+ [mitochondria] + H2O [mitochondria]
   Genes: ATP5PB

160. (No55) (HMR_6916No55)
   pmet_HMR_6916 [mitochondria] + 1.1671e-06 prot_Q99437 [extracellular] -> ATP [mitochondria] + 4 H+ [mitochondria] + H2O [mitochondria]
   Genes: ATP6V0B

161. (No56) (HMR_6916No56)
   pmet_HMR_6916 [mitochondria] + 1.2513e-05 prot_Q8TDD1 [extracellular] -> ATP [mitochondria] + 4 H+ [mitochondria] + H2O [mitochondria]
   Genes: DDX54

162. (No57) (HMR_6916No57)
   pmet_HMR_6916 [mitochondria] + 1.2513e-05 prot_O00148 [extracellular] -> ATP [mitochondria] + 4 H+ [mitochondria] + H2O [mitochondria]
   Genes: DDX39A

163. (No58) (HMR_6916No58)
   pmet_HMR_6916 [mitochondria] + 1.1671e-06 prot_Q5TC12 [extracellular] -> ATP [mitochondria] + 4 H+ [mitochondria] + H2O [mitochondria]
   Genes: ATPAF1

164. (No59) (HMR_6916No59)
   pmet_HMR_6916 [mitochondria] + 1.1671e-06 prot_P56381 [extracellular] -> ATP [mitochondria] + 4 H+ [mitochondria] + H2O [mitochondria]
   Genes: ATP5F1E

165. (No60) (HMR_6916No60)
   pmet_HMR_6916 [mitochondria] + 8.1699e-06 prot_Q8TD26 [extracellular] -> ATP [mitochondria] + 4 H+ [mitochondria] + H2O [mitochondria]
   Genes: CHD6

166. (No61) (HMR_6916No61)
   pmet_HMR_6916 [mitochondria] + 1.2513e-05 prot_Q96GQ7 [extracellular] -> ATP [mitochondria] + 4 H+ [mitochondria] + H2O [mitochondria]
   Genes: DDX27

167. (No62) (HMR_6916No62)
   pmet_HMR_6916 [mitochondria] + 1.1671e-06 prot_Q99766 [extracellular] -> ATP [mitochondria] + 4 H+ [mitochondria] + H2O [mitochondria]
   Genes: DMAC2L

168. (No63) (HMR_6916No63)
   pmet_HMR_6916 [mitochondria] + 1.2513e-05 prot_Q9H8H2 [extracellular] -> ATP [mitochondria] + 4 H+ [mitochondria] + H2O [mitochondria]
   Genes: DDX31

169. (No64) (HMR_6916No64)
   pmet_HMR_6916 [mitochondria] + 8.1699e-06 prot_Q9UJA3 [extracellular] -> ATP [mitochondria] + 4 H+ [mitochondria] + H2O [mitochondria]
   Genes: MCM8

170. (No65) (HMR_6916No65)
   pmet_HMR_6916 [mitochondria] + 1.1671e-06 prot_Q16864 [extracellular] -> ATP [mitochondria] + 4 H+ [mitochondria] + H2O [mitochondria]
   Genes: ATP6V1F

171. (No66) (HMR_6916No66)
   pmet_HMR_6916 [mitochondria] + 8.1699e-06 prot_Q9ULG1 [extracellular] -> ATP [mitochondria] + 4 H+ [mitochondria] + H2O [mitochondria]
   Genes: INO80

172. (No67) (HMR_6916No67)
   pmet_HMR_6916 [mitochondria] + 2.1786e-06 prot_O60423 [extracellular] -> ATP [mitochondria] + 4 H+ [mitochondria] + H2O [mitochondria]
   Genes: ATP8B3

173. (No68) (HMR_6916No68)
   pmet_HMR_6916 [mitochondria] + 1.1671e-06 prot_P36543 [extracellular] -> ATP [mitochondria] + 4 H+ [mitochondria] + H2O [mitochondria]
   Genes: ATP6V1E1

174. (No69) (HMR_6916No69)
   pmet_HMR_6916 [mitochondria] + 1.2513e-05 prot_Q7L2E3 [extracellular] -> ATP [mitochondria] + 4 H+ [mitochondria] + H2O [mitochondria]
   Genes: DHX30

175. (No70) (HMR_6916No70)
   pmet_HMR_6916 [mitochondria] + 8.1699e-06 prot_Q8NFZ0 [extracellular] -> ATP [mitochondria] + 4 H+ [mitochondria] + H2O [mitochondria]
   Genes: FBH1

176. (No71) (HMR_6916No71)
   pmet_HMR_6916 [mitochondria] + 1.1671e-06 prot_Q06055 [extracellular] -> ATP [mitochondria] + 4 H+ [mitochondria] + H2O [mitochondria]
   Genes: ATP5MC2

177. (No72) (HMR_6916No72)
   pmet_HMR_6916 [mitochondria] + 1.2513e-05 prot_Q08211 [extracellular] -> ATP [mitochondria] + 4 H+ [mitochondria] + H2O [mitochondria]
   Genes: DHX9

178. (No73) (HMR_6916No73)
   pmet_HMR_6916 [mitochondria] + 1.2513e-05 prot_Q9NY93 [extracellular] -> ATP [mitochondria] + 4 H+ [mitochondria] + H2O [mitochondria]
   Genes: DDX56

179. (No74) (HMR_6916No74)
   pmet_HMR_6916 [mitochondria] + 1.2513e-05 prot_Q9BX63 [extracellular] -> ATP [mitochondria] + 4 H+ [mitochondria] + H2O [mitochondria]
   Genes: BRIP1

180. (No75) (HMR_6916No75)
   pmet_HMR_6916 [mitochondria] + 1.1671e-06 prot_O75348 [extracellular] -> ATP [mitochondria] + 4 H+ [mitochondria] + H2O [mitochondria]
   Genes: ATP6V1G1

181. (No76) (HMR_6916No76)
   3.5935e-06 prot_P49961 [extracellular] + pmet_HMR_6916 [mitochondria] -> ATP [mitochondria] + 4 H+ [mitochondria] + H2O [mitochondria]
   Genes: ENTPD1

182. (No77) (HMR_6916No77)
   pmet_HMR_6916 [mitochondria] + 8.1699e-06 prot_P51530 [extracellular] -> ATP [mitochondria] + 4 H+ [mitochondria] + H2O [mitochondria]
   Genes: DNA2

183. (No78) (HMR_6916No78)
   pmet_HMR_6916 [mitochondria] + 8.1699e-06 prot_Q9NZC9 [extracellular] -> ATP [mitochondria] + 4 H+ [mitochondria] + H2O [mitochondria]
   Genes: SMARCAL1

184. (No79) (HMR_6916No79)
   pmet_HMR_6916 [mitochondria] + 8.1699e-06 prot_Q9H611 [extracellular] -> ATP [mitochondria] + 4 H+ [mitochondria] + H2O [mitochondria]
   Genes: PIF1

185. (No80) (HMR_6916No80)
   pmet_HMR_6916 [mitochondria] + 1.2513e-05 prot_Q92620 [extracellular] -> ATP [mitochondria] + 4 H+ [mitochondria] + H2O [mitochondria]
   Genes: DHX38

186. (No81) (HMR_6916No81)
   pmet_HMR_6916 [mitochondria] + 1.2513e-05 prot_P38919 [extracellular] -> ATP [mitochondria] + 4 H+ [mitochondria] + H2O [mitochondria]
   Genes: EIF4A3

187. (No82) (HMR_6916No82)
   pmet_HMR_6916 [mitochondria] + 1.1671e-06 prot_P05026 [extracellular] -> ATP [mitochondria] + 4 H+ [mitochondria] + H2O [mitochondria]
   Genes: ATP1B1

188. (No83) (HMR_6916No83)
   pmet_HMR_6916 [mitochondria] + 2.1786e-06 prot_P98198 [extracellular] -> ATP [mitochondria] + 4 H+ [mitochondria] + H2O [mitochondria]
   Genes: ATP8B2

189. (No84) (HMR_6916No84)
   pmet_HMR_6916 [mitochondria] + 1.1671e-06 prot_Q8NEY4 [extracellular] -> ATP [mitochondria] + 4 H+ [mitochondria] + H2O [mitochondria]
   Genes: ATP6V1C2

190. (No85) (HMR_6916No85)
   pmet_HMR_6916 [mitochondria] + 1.2513e-05 prot_O75643 [extracellular] -> ATP [mitochondria] + 4 H+ [mitochondria] + H2O [mitochondria]
   Genes: SNRNP200

191. (No86) (HMR_6916No86)
   pmet_HMR_6916 [mitochondria] + 8.1699e-06 prot_Q8TE96 [extracellular] -> ATP [mitochondria] + 4 H+ [mitochondria] + H2O [mitochondria]
   Genes: DQX1

192. (No87) (HMR_6916No87)
   pmet_HMR_6916 [mitochondria] + 2.1786e-06 prot_Q9P241 [extracellular] -> ATP [mitochondria] + 4 H+ [mitochondria] + H2O [mitochondria]
   Genes: ATP10D

193. (No88) (HMR_6916No88)
   pmet_HMR_6916 [mitochondria] + 1.2513e-05 prot_Q7L014 [extracellular] -> ATP [mitochondria] + 4 H+ [mitochondria] + H2O [mitochondria]
   Genes: DDX46

194. (No89) (HMR_6916No89)
   pmet_HMR_6916 [mitochondria] + 1.1671e-06 prot_P21281 [extracellular] -> ATP [mitochondria] + 4 H+ [mitochondria] + H2O [mitochondria]
   Genes: ATP6V1B2

195. (No90) (HMR_6916No90)
   pmet_HMR_6916 [mitochondria] + 1.2513e-05 prot_Q8IY37 [extracellular] -> ATP [mitochondria] + 4 H+ [mitochondria] + H2O [mitochondria]
   Genes: DHX37

196. (No91) (HMR_6916No91)
   pmet_HMR_6916 [mitochondria] + 1.1671e-06 prot_P25705 [extracellular] -> ATP [mitochondria] + 4 H+ [mitochondria] + H2O [mitochondria]
   Genes: ATP5F1A

197. (No92) (HMR_6916No92)
   pmet_HMR_6916 [mitochondria] + 8.1699e-06 prot_O14646 [extracellular] -> ATP [mitochondria] + 4 H+ [mitochondria] + H2O [mitochondria]
   Genes: CHD1

198. (No93) (HMR_6916No93)
   pmet_HMR_6916 [mitochondria] + 1.1671e-06 prot_P48201 [extracellular] -> ATP [mitochondria] + 4 H+ [mitochondria] + H2O [mitochondria]
   Genes: ATP5MC3

199. (No94) (HMR_6916No94)
   pmet_HMR_6916 [mitochondria] + 1.1671e-06 prot_P18859 [extracellular] -> ATP [mitochondria] + 4 H+ [mitochondria] + H2O [mitochondria]
   Genes: ATP5PF

200. (No95) (HMR_6916No95)
   pmet_HMR_6916 [mitochondria] + 1.1671e-06 prot_P21283 [extracellular] -> ATP [mitochondria] + 4 H+ [mitochondria] + H2O [mitochondria]
   Genes: ATP6V1C1

201. (No96) (HMR_6916No96)
   pmet_HMR_6916 [mitochondria] + 0.0047081 prot_Q6PL18 [extracellular] -> ATP [mitochondria] + 4 H+ [mitochondria] + H2O [mitochondria]
   Genes: ATAD2

202. (No97) (HMR_6916No97)
   pmet_HMR_6916 [mitochondria] + 1.2513e-05 prot_Q14240 [extracellular] -> ATP [mitochondria] + 4 H+ [mitochondria] + H2O [mitochondria]
   Genes: EIF4A2

203. (No98) (HMR_6916No98)
   pmet_HMR_6916 [mitochondria] + 1.1671e-06 prot_P05496 [extracellular] -> ATP [mitochondria] + 4 H+ [mitochondria] + H2O [mitochondria]
   Genes: ATP5MC1

204. (No99) (HMR_6916No99)
   pmet_HMR_6916 [mitochondria] + 1.1671e-06 prot_P61421 [extracellular] -> ATP [mitochondria] + 4 H+ [mitochondria] + H2O [mitochondria]
   Genes: ATP6V0D1

205. (No100) (HMR_6916No100)
   pmet_HMR_6916 [mitochondria] + 8.1699e-06 prot_O94761 [extracellular] -> ATP [mitochondria] + 4 H+ [mitochondria] + H2O [mitochondria]
   Genes: RECQL4

206. (No101) (HMR_6916No101)
   pmet_HMR_6916 [mitochondria] + 8.1699e-06 prot_Q9H4L7 [extracellular] -> ATP [mitochondria] + 4 H+ [mitochondria] + H2O [mitochondria]
   Genes: SMARCAD1

207. (No102) (HMR_6916No102)
   pmet_HMR_6916 [mitochondria] + 8.1699e-06 prot_P19447 [extracellular] -> ATP [mitochondria] + 4 H+ [mitochondria] + H2O [mitochondria]
   Genes: ERCC3

208. (No103) (HMR_6916No103)
   pmet_HMR_6916 [mitochondria] + 1.2513e-05 prot_Q6P158 [extracellular] -> ATP [mitochondria] + 4 H+ [mitochondria] + H2O [mitochondria]
   Genes: DHX57

209. (No104) (HMR_6916No104)
   pmet_HMR_6916 [mitochondria] + 9.2593e-05 prot_P05023 [extracellular] -> ATP [mitochondria] + 4 H+ [mitochondria] + H2O [mitochondria]
   Genes: ATP1A1

210. (No105) (HMR_6916No105)
   pmet_HMR_6916 [mitochondria] + 8.1699e-06 prot_Q9Y4B4 [extracellular] -> ATP [mitochondria] + 4 H+ [mitochondria] + H2O [mitochondria]
   Genes: RAD54L2

211. (No106) (HMR_6916No106)
   pmet_HMR_6916 [mitochondria] + 8.1699e-06 prot_Q14191 [extracellular] -> ATP [mitochondria] + 4 H+ [mitochondria] + H2O [mitochondria]
   Genes: WRN

212. (No107) (HMR_6916No107)
   pmet_HMR_6916 [mitochondria] + 1.1671e-06 prot_P36542 [extracellular] -> ATP [mitochondria] + 4 H+ [mitochondria] + H2O [mitochondria]
   Genes: ATP5F1C

213. (No108) (HMR_6916No108)
   pmet_HMR_6916 [mitochondria] + 1.2513e-05 prot_Q9NR30 [extracellular] -> ATP [mitochondria] + 4 H+ [mitochondria] + H2O [mitochondria]
   Genes: DDX21

214. (No109) (HMR_6916No109)
   pmet_HMR_6916 [mitochondria] + 2.1786e-06 prot_O43861 [extracellular] -> ATP [mitochondria] + 4 H+ [mitochondria] + H2O [mitochondria]
   Genes: ATP9B

215. (No110) (HMR_6916No110)
   pmet_HMR_6916 [mitochondria] + 8.1699e-06 prot_P33993 [extracellular] -> ATP [mitochondria] + 4 H+ [mitochondria] + H2O [mitochondria]
   Genes: MCM7

216. (No111) (HMR_6916No111)
   pmet_HMR_6916 [mitochondria] + 8.1699e-06 prot_Q8IVL1 [extracellular] -> ATP [mitochondria] + 4 H+ [mitochondria] + H2O [mitochondria]
   Genes: NAV2

217. (No112) (HMR_6916No112)
   pmet_HMR_6916 [mitochondria] + 1.1671e-06 prot_O75964 [extracellular] -> ATP [mitochondria] + 4 H+ [mitochondria] + H2O [mitochondria]
   Genes: ATP5MG

218. (No113) (HMR_6916No113)
   pmet_HMR_6916 [mitochondria] + 1.1671e-06 prot_O75947 [extracellular] -> ATP [mitochondria] + 4 H+ [mitochondria] + H2O [mitochondria]
   Genes: ATP5PD

219. (No114) (HMR_6916No114)
   pmet_HMR_6916 [mitochondria] + 1.1671e-06 prot_P56385 [extracellular] -> ATP [mitochondria] + 4 H+ [mitochondria] + H2O [mitochondria]
   Genes: ATP5ME

220. (No115) (HMR_6916No115)
   pmet_HMR_6916 [mitochondria] + 8.1699e-06 prot_Q12873 [extracellular] -> ATP [mitochondria] + 4 H+ [mitochondria] + H2O [mitochondria]
   Genes: CHD3

221. (No116) (HMR_6916No116)
   pmet_HMR_6916 [mitochondria] + 1.1671e-06 prot_Q8NHE4 [extracellular] -> ATP [mitochondria] + 4 H+ [mitochondria] + H2O [mitochondria]
   Genes: ATP6V0E2

222. (No117) (HMR_6916No117)
   1.1671e-06 prot_Q8WVQ1 [extracellular] + pmet_HMR_6916 [mitochondria] -> ATP [mitochondria] + 4 H+ [mitochondria] + H2O [mitochondria]
   Genes: CANT1

223. (No118) (HMR_6916No118)
   pmet_HMR_6916 [mitochondria] + 8.1699e-06 prot_Q9P2D1 [extracellular] -> ATP [mitochondria] + 4 H+ [mitochondria] + H2O [mitochondria]
   Genes: CHD7

224. (No119) (HMR_6916No119)
   pmet_HMR_6916 [mitochondria] + 1.1671e-06 prot_Q8N5M1 [extracellular] -> ATP [mitochondria] + 4 H+ [mitochondria] + H2O [mitochondria]
   Genes: ATPAF2

225. (No120) (HMR_6916No120)
   pmet_HMR_6916 [mitochondria] + 8.1699e-06 prot_O14647 [extracellular] -> ATP [mitochondria] + 4 H+ [mitochondria] + H2O [mitochondria]
   Genes: CHD2

226. (No121) (HMR_6916No121)
   pmet_HMR_6916 [mitochondria] + 1.2513e-05 prot_Q9BUQ8 [extracellular] -> ATP [mitochondria] + 4 H+ [mitochondria] + H2O [mitochondria]
   Genes: DDX23

227. (No122) (HMR_6916No122)
   pmet_HMR_6916 [mitochondria] + 1.8643e-06 prot_P16615 [extracellular] -> ATP [mitochondria] + 4 H+ [mitochondria] + H2O [mitochondria]
   Genes: ATP2A2

228. (No123) (HMR_6916No123)
   pmet_HMR_6916 [mitochondria] + 1.2513e-05 prot_Q9H2U1 [extracellular] -> ATP [mitochondria] + 4 H+ [mitochondria] + H2O [mitochondria]
   Genes: DHX36

229. (No124) (HMR_6916No124)
   pmet_HMR_6916 [mitochondria] + 8.1699e-06 prot_Q3L8U1 [extracellular] -> ATP [mitochondria] + 4 H+ [mitochondria] + H2O [mitochondria]
   Genes: CHD9

230. (No125) (HMR_6916No125)
   pmet_HMR_6916 [mitochondria] + 1.2513e-05 prot_Q13206 [extracellular] -> ATP [mitochondria] + 4 H+ [mitochondria] + H2O [mitochondria]
   Genes: DDX10

231. (No126) (HMR_6916No126)
   pmet_HMR_6916 [mitochondria] + 8.1699e-06 prot_Q9Y230 [extracellular] -> ATP [mitochondria] + 4 H+ [mitochondria] + H2O [mitochondria]
   Genes: RUVBL2

232. (No127) (HMR_6916No127)
   pmet_HMR_6916 [mitochondria] + 1.2513e-05 prot_Q9UJV9 [extracellular] -> ATP [mitochondria] + 4 H+ [mitochondria] + H2O [mitochondria]
   Genes: DDX41

233. (No128) (HMR_6916No128)
   pmet_HMR_6916 [mitochondria] + 1.2513e-05 prot_Q8N8A6 [extracellular] -> ATP [mitochondria] + 4 H+ [mitochondria] + H2O [mitochondria]
   Genes: DDX51

234. (No129) (HMR_6916No129)
   pmet_HMR_6916 [mitochondria] + 1.1671e-06 prot_Q9Y487 [extracellular] -> ATP [mitochondria] + 4 H+ [mitochondria] + H2O [mitochondria]
   Genes: ATP6V0A2

235. (No130) (HMR_6916No130)
   pmet_HMR_6916 [mitochondria] + 1.1671e-06 prot_P27449 [extracellular] -> ATP [mitochondria] + 4 H+ [mitochondria] + H2O [mitochondria]
   Genes: ATP6V0C

236. (No131) (HMR_6916No131)
   pmet_HMR_6916 [mitochondria] + 2.1368e-05 prot_O75449 [extracellular] -> ATP [mitochondria] + 4 H+ [mitochondria] + H2O [mitochondria]
   Genes: KATNA1

237. (No132) (HMR_6916No132)
   pmet_HMR_6916 [mitochondria] + 8.1699e-06 prot_P13984 [extracellular] -> ATP [mitochondria] + 4 H+ [mitochondria] + H2O [mitochondria]
   Genes: GTF2F2

238. (No133) (HMR_6916No133)
   pmet_HMR_6916 [mitochondria] + 1.8643e-06 prot_O14983 [extracellular] -> ATP [mitochondria] + 4 H+ [mitochondria] + H2O [mitochondria]
   Genes: ATP2A1

239. (No134) (HMR_6916No134)
   pmet_HMR_6916 [mitochondria] + 8.1699e-06 prot_P54132 [extracellular] -> ATP [mitochondria] + 4 H+ [mitochondria] + H2O [mitochondria]
   Genes: BLM

240. (No135) (HMR_6916No135)
   pmet_HMR_6916 [mitochondria] + 1.2513e-05 prot_Q86XP3 [extracellular] -> ATP [mitochondria] + 4 H+ [mitochondria] + H2O [mitochondria]
   Genes: DDX42

241. (No136) (HMR_6916No136)
   pmet_HMR_6916 [mitochondria] + 1.2513e-05 prot_Q13838 [extracellular] -> ATP [mitochondria] + 4 H+ [mitochondria] + H2O [mitochondria]
   Genes: DDX39B

242. (No137) (HMR_6916No137)
   pmet_HMR_6916 [mitochondria] + 1.1671e-06 prot_P00846 [extracellular] -> ATP [mitochondria] + 4 H+ [mitochondria] + H2O [mitochondria]
   Genes: MT-ATP6

243. (No138) (HMR_6916No138)
   pmet_HMR_6916 [mitochondria] + 1.2513e-05 prot_O60231 [extracellular] -> ATP [mitochondria] + 4 H+ [mitochondria] + H2O [mitochondria]
   Genes: DHX16

244. (No139) (HMR_6916No139)
   pmet_HMR_6916 [mitochondria] + 1.2513e-05 prot_Q9H0S4 [extracellular] -> ATP [mitochondria] + 4 H+ [mitochondria] + H2O [mitochondria]
   Genes: DDX47

245. (No140) (HMR_6916No140)
   pmet_HMR_6916 [mitochondria] + 1.2513e-05 prot_O00571 [extracellular] -> ATP [mitochondria] + 4 H+ [mitochondria] + H2O [mitochondria]
   Genes: DDX3X

246. (No141) (HMR_6916No141)
   pmet_HMR_6916 [mitochondria] + 1.1671e-06 prot_P56134 [extracellular] -> ATP [mitochondria] + 4 H+ [mitochondria] + H2O [mitochondria]
   Genes: ATP5MF

247. (No142) (HMR_6916No142)
   pmet_HMR_6916 [mitochondria] + 1.1671e-06 prot_P48047 [extracellular] -> ATP [mitochondria] + 4 H+ [mitochondria] + H2O [mitochondria]
   Genes: ATP5PO

248. (No143) (HMR_6916No143)
   pmet_HMR_6916 [mitochondria] + 1.1671e-06 prot_Q96A05 [extracellular] -> ATP [mitochondria] + 4 H+ [mitochondria] + H2O [mitochondria]
   Genes: ATP6V1E2

249. (No144) (HMR_6916No144)
   pmet_HMR_6916 [mitochondria] + 8.1699e-06 prot_Q9NZ71 [extracellular] -> ATP [mitochondria] + 4 H+ [mitochondria] + H2O [mitochondria]
   Genes: RTEL1